A KEGG organism pathway
Organism: Enterocloster clostridioformis (Prokaryotes > Bacteria > Clostridia > Enterocloster)
Derived from the reference map by orthology, which does not show that the pathway is active here.
Only part of this genome's gene assignments is listed here.

[Reactions]
* Acetaldehyde => Acetyl-CoA. Acetaldehyde + CoA + NAD+ <=> Acetyl-CoA + NADH + H+ (R00228, EC 1.2.1.10). Catalysed by acetaldehyde dehydrogenase / alcohol dehydrogenase: adhE (QMP25_29640).
* 1-Hydroxymethylnaphthalene => 1-Naphthaldehyde. 1-Hydroxymethylnaphthalene + NAD+ <=> 1-Naphthaldehyde + NADH + H+ (R06917, EC 1.1.1.1). Catalysed by acetaldehyde dehydrogenase / alcohol dehydrogenase: adhE.
* (2-Naphthyl)methanol => 2-Naphthaldehyde. (2-Naphthyl)methanol + NAD+ <=> 2-Naphthaldehyde + NADH + H+ (R06927, EC 1.1.1.1). Catalysed by acetaldehyde dehydrogenase / alcohol dehydrogenase: adhE.

The pathway described above: Degradation of aromatic compounds - Enterocloster clostridioformis
KEGG pathway eclf01220
Class: Pathway map
